Steroid biosynthesis in Weeksella virosa
Subsystem of 1014.5 (emmamglass/ProbioticsAndWomensHealth), a genome-scale metabolic model of Weeksella virosa. It holds 4 reactions and 1 gene.
The model file names no subsystems; reactions are grouped by the subsystem or pathway that their identifiers have in BiGG, VMH, KEGG or MetaCyc, so a group may be only a fragment of its pathway.
The model names genes by KEGG entries, such as hhy:Halhy_6584. These are probably homologs, not this organism's own genes.

1. 5alpha-cholest-7-en-3beta-ol, NAD(P)H:oxygen 5-oxidoreductase (rxn15679_c), EC 1.14.21.6
   Episterol + NADP ⇌ 5-Dehydroepisterol + NADPH + H+  (cytosol)
   Genes: hhy:Halhy_6584

2. R07491 (rxn33738_c), EC 1.14.21.6, 1.3.3.-
   Episterol ⇌ 2 H+ + 5-Dehydroepisterol  (cytosol)
   Genes: hhy:Halhy_6584

3. rxn07317 (rxn07317_c), EC 1.14.21.6
   delta7-Avenasterol ⇌ 5-Dehydroavenasterol + 2 H+  (cytosol)
   Genes: hhy:Halhy_6584

4. Delta7-Sterol-C5(6)-Desaturase (rxn35629_c), EC 1.14.21.6
   Lathosterol + NADPH + O2 + H+ → Provitamin D3 + 2 H2O + NADP  (cytosol)
   Genes: hhy:Halhy_6584